Degradation of aromatic compounds - Pseudomonas tussilaginis
KEGG pathway ptus01220
Organism: Pseudomonas tussilaginis (Prokaryotes > Bacteria > other Gammaproteobacteria > Pseudomonas)
The steps and any description are KEGG's general ones. This genome's genes are matched to them by orthology.
Only part of this genome's gene assignments is listed here.
Class: Pathway map

[Benzoate degradation, benzoate => catechol / methylbenzoate => methylcatechol (module M00551, complete in this genome)]
(1) Benzoate => (1R,6S)-1,6-Dihydroxycyclohexa-2,4-diene-1-carboxylate. Benzoate + NADH + H+ + Oxygen <=> (1R,6S)-1,6-Dihydroxycyclohexa-2,4-diene-1-carboxylate + NAD+ (R05621, EC 1.14.12.10). Catalysed by benzoate/toluate 1,2-dioxygenase subunit alpha: benA (QC631_025405); benzoate/toluate 1,2-dioxygenase subunit beta: benB (QC631_025400); benzoate/toluate 1,2-dioxygenase reductase component: benC (QC631_025395).
(2) (1R,6S)-1,6-Dihydroxycyclohexa-2,4-diene-1-carboxylate => Catechol. Reaction R00813.
(3) New starting compound: Toluate => cis-1,2-Dihydroxy-4-methylcyclohexa-3,5-diene-1-carboxylate. Toluate + Oxygen + NADH + H+ <=> cis-1,2-Dihydroxy-4-methylcyclohexa-3,5-diene-1-carboxylate + NAD+ (R05290, EC 1.14.12.-). Catalysed by benzoate/toluate 1,2-dioxygenase subunit alpha: benA; benzoate/toluate 1,2-dioxygenase subunit beta: benB; benzoate/toluate 1,2-dioxygenase reductase component: benC.
(4) cis-1,2-Dihydroxy-4-methylcyclohexa-3,5-diene-1-carboxylate => 4-Methylcatechol. Reaction R05292.
(5) New starting compound: o-Toluate => 1,2-Dihydroxy-6-methylcyclohexa-3,5-dienecarboxylate. o-Toluate + Oxygen + NADH + H+ <=> 1,2-Dihydroxy-6-methylcyclohexa-3,5-dienecarboxylate + NAD+ (R05428, EC 1.14.12.-). Catalysed by benzoate/toluate 1,2-dioxygenase subunit alpha: benA; benzoate/toluate 1,2-dioxygenase subunit beta: benB; benzoate/toluate 1,2-dioxygenase reductase component: benC.
(6) 1,2-Dihydroxy-6-methylcyclohexa-3,5-dienecarboxylate => 2,3-Dihydroxytoluene. Reaction R05314.
(7) New starting compound: m-Methylbenzoate => 1,6-Dihydroxy-5-methylcyclohexa-2,4-dienecarboxylate. m-Methylbenzoate + NADH + Oxygen + H+ <=> 1,6-Dihydroxy-5-methylcyclohexa-2,4-dienecarboxylate + NAD+ (R05665, EC 1.14.12.-). Catalysed by benzoate/toluate 1,2-dioxygenase subunit alpha: benA; benzoate/toluate 1,2-dioxygenase subunit beta: benB; benzoate/toluate 1,2-dioxygenase reductase component: benC.
(8) 1,6-Dihydroxy-5-methylcyclohexa-2,4-dienecarboxylate => 2,3-Dihydroxytoluene. Reaction R05309.

[Catechol ortho-cleavage, catechol => 3-oxoadipate (module M00568, partly present)]
(1) Catechol => cis,cis-Muconate. Catechol + Oxygen <=> cis,cis-Muconate (R00817, EC 1.13.11.1). Catalysed by catechol 1,2-dioxygenase: catA (QC631_025375).
(2) cis,cis-Muconate => (S)-5-Oxo-2,5-dihydrofuran-2-acetate. Reaction R06989.
(3) (S)-5-Oxo-2,5-dihydrofuran-2-acetate <=> 2-Oxo-2,3-dihydrofuran-5-acetate (R06990, EC 5.3.3.4). Catalysed by muconolactone D-isomerase: catC (QC631_025380).
(4) 2-Oxo-2,3-dihydrofuran-5-acetate => 3-Oxoadipate. 2-Oxo-2,3-dihydrofuran-5-acetate + H2O <=> 3-Oxoadipate (R02991, EC 3.1.1.24). Catalysed by 3-oxoadipate enol-lactonase: pcaD (QC631_004430).

[Further reactions]
  2-Hydroxy-5-carboxymethylmuconate semialdehyde => 5-Carboxymethyl-2-hydroxymuconate. 2-Hydroxy-5-carboxymethylmuconate semialdehyde + NAD+ + H2O <=> 5-Carboxymethyl-2-hydroxymuconate + NADH + H+ (R04418, EC 1.2.1.60). Catalysed by 5-carboxymethyl-2-hydroxymuconic-semialdehyde dehydrogenase: hpaE (QC631_010905).
  4-Methylcatechol => 3-Methyl-cis,cis-hexadienedioate. 4-Methylcatechol + Oxygen <=> 3-Methyl-cis,cis-hexadienedioate (R05299, EC 1.13.11.1). Catalysed by catechol 1,2-dioxygenase: catA.
  Toluate => cis-1,2-Dihydroxy-4-methylcyclohexa-3,5-diene-1-carboxylate. Toluate + Oxygen + NADPH + H+ <=> cis-1,2-Dihydroxy-4-methylcyclohexa-3,5-diene-1-carboxylate + NADP+ (R05291, EC 1.14.12.-). Catalysed by benzoate/toluate 1,2-dioxygenase subunit alpha: benA; benzoate/toluate 1,2-dioxygenase subunit beta: benB; benzoate/toluate 1,2-dioxygenase reductase component: benC.
  3,4-Dihydroxybenzoate => 3-Carboxy-cis,cis-muconate. 3,4-Dihydroxybenzoate + Oxygen <=> 3-Carboxy-cis,cis-muconate (R01631, EC 1.13.11.3). Catalysed by protocatechuate 3,4-dioxygenase, alpha subunit: pcaG (QC631_022240); protocatechuate 3,4-dioxygenase, beta subunit: pcaH (QC631_022245).
  4-Hydroxybenzoate => 3,4-Dihydroxybenzoate. 4-Hydroxybenzoate + Oxygen + NADPH + H+ <=> 3,4-Dihydroxybenzoate + NADP+ + H2O (R01298, EC 1.14.13.2). Catalysed by p-hydroxybenzoate 3-monooxygenase: pobA (QC631_009105).
  Benzoate => (1R,6S)-1,6-Dihydroxycyclohexa-2,4-diene-1-carboxylate. Benzoate + NADPH + H+ + Oxygen <=> (1R,6S)-1,6-Dihydroxycyclohexa-2,4-diene-1-carboxylate + NADP+ (R05622, EC 1.14.12.10). Catalysed by benzoate/toluate 1,2-dioxygenase subunit alpha: benA; benzoate/toluate 1,2-dioxygenase subunit beta: benB; benzoate/toluate 1,2-dioxygenase reductase component: benC.
  Phenol => 4-Hydroxybenzoate. 4-Hydroxybenzoate <=> Phenol + CO2 (R01238, EC 4.1.1.61). Catalysed by flavin prenyltransferase: ubiX (QC631_002360).
  2-Fluorobenzoate => 6-Fluorocyclohexadiene-cis,cis-1,2-diol-1-carboxylate. 2-Fluorobenzoate + NADH + H+ + Oxygen <=> 6-Fluorocyclohexadiene-cis,cis-1,2-diol-1-carboxylate + NAD+ (R08101, EC 1.14.12.10). Catalysed by benzoate/toluate 1,2-dioxygenase subunit alpha: benA; benzoate/toluate 1,2-dioxygenase subunit beta: benB; benzoate/toluate 1,2-dioxygenase reductase component: benC.
  3-Fluorobenzoate => 5-Fluorocyclohexadiene-cis,cis-1,2-diol-1-carboxylate. 3-Fluorobenzoate + NADH + H+ + Oxygen <=> 5-Fluorocyclohexadiene-cis,cis-1,2-diol-1-carboxylate + NAD+ (R08109, EC 1.14.12.10). Catalysed by benzoate/toluate 1,2-dioxygenase subunit alpha: benA; benzoate/toluate 1,2-dioxygenase subunit beta: benB; benzoate/toluate 1,2-dioxygenase reductase component: benC.
  4-Fluorobenzoate => 4-Fluorocyclohexadiene-cis,cis-1,2-diol-1-carboxylate. 4-Fluorobenzoate + NADH + H+ + Oxygen <=> 4-Fluorocyclohexadiene-cis,cis-1,2-diol-1-carboxylate + NAD+ (R08110, EC 1.14.12.10). Catalysed by benzoate/toluate 1,2-dioxygenase subunit alpha: benA; benzoate/toluate 1,2-dioxygenase subunit beta: benB; benzoate/toluate 1,2-dioxygenase reductase component: benC.

[Modules complete in this genome]
  Benzoate degradation, benzoate => catechol / methylbenzoate => methylcatechol (M00551)
